AGORA2 Enterococcus casseliflavus EC10: Folate metabolism
Organism: Enterococcus casseliflavus EC10
18 reactions and 21 genes.

reaction | equation | compartment | EC | gene rule | PMID
4-amino-4-deoxychorismate synthase | chorismate + L-glutamine → 4-amino-4-deoxychorismate + L-glutamate | cytosol | 2.6.1.85 | 565654.4.47_21.peg | -
5-Formyltetrahydrofolate:L-glutamate N-formiminotransferase | 5-formyltetrahydrofolate(2-) + L-glutamate ⇌ proton + N-Formyl-L-glutamate + 5,6,7,8-Tetrahydrofolate | cytosol | - | ECAG_RS15570 or WP_005230315.1 | -
Dihydrofolate Reductase | 7,8-Dihydrofolate + proton + Nicotinamide adenine dinucleotide phosphate - reduced ⇌ Nicotinamide adenine dinucleotide phosphate + 5,6,7,8-Tetrahydrofolate | cytosol | 1.5.1.3 | 565654.4.2406_12.peg or 565654.4.2639_12.peg | -
TetrahydrofolateL-glutamate gamma-ligase (ADP-forming) | ATP + L-glutamate + 5,6,7,8-Tetrahydrofolate → ADP + proton + hydrogenphosphate + Tetrahydrofolyl-[Glu](2) | cytosol | 6.3.2.17 | 565654.4.563_11_19.peg | -
Formate-Tetrahydrofolate Ligase | ATP + Formate + 5,6,7,8-Tetrahydrofolate → 10-Formyltetrahydrofolate + ADP + hydrogenphosphate | cytosol | 6.3.2.17 | WP_005226126.1 or ECAG_RS04870 | -
Folylpolyglutamate Synthetase (10Fthf) | 10-Formyltetrahydrofolate + ATP + 4 L-glutamate → 10-formyltetrahydrofolate-[Glu](5) + ADP + 3 Water + proton + hydrogenphosphate | cytosol | 6.3.2.17 | ECAG_RS00130 and ECAG_RS00130 | -
Methenyltetrahydrofolate Cyclohydrolase | Water + 5,10-Methenyltetrahydrofolate ⇌ 10-Formyltetrahydrofolate + proton | cytosol | 3.5.4.9 | (ECAG_RS04870 or WP_005226126.1) or (ECAG_RS03155 and ECAG_RS03155) | -
Glutamate formiminotransferase (EC 2.1.2.5) @ Glutamate formyltransferase | 5-Formiminotetrahydrofolate + L-glutamate ⇌ N-Formimidoyl-L-glutamate + proton + 5,6,7,8-Tetrahydrofolate | cytosol | 2.1.2.5 | WP_005230315.1 or ECAG_RS15570 | -
Glycine Cleavage System | Glycine + Nicotinamide adenine dinucleotide + 5,6,7,8-Tetrahydrofolate → Carbon dioxide + 5,10-Methylenetetrahydrofolate + Nicotinamide adenine dinucleotide - reduced + Ammonium | cytosol | 2.1.2.10 | WP_005230028.1 or ECAG_RS14245 | -
Methylenetetrahydrofolate Dehydrogenase (NADP) | 5,10-Methylenetetrahydrofolate + Nicotinamide adenine dinucleotide phosphate ⇌ 5,10-Methenyltetrahydrofolate + Nicotinamide adenine dinucleotide phosphate - reduced | cytosol | 1.5.1.5 | ECAG_RS03155 and ECAG_RS03155 | -
aminomethyltransferase | 5-formyltetrahydrofolate(2-) + proton ⇌ Water + 5,10-Methenyltetrahydrofolate | cytosol | - | WP_005230028.1 or ECAG_RS14245 | -
rxn03005 | N2-Formyl-N1-(5-phospho-D-ribosyl)glycinamide + 2 proton + 5,6,7,8-Tetrahydrofolate ⇌ N1-(5-Phospho-D-ribosyl)glycinamide + Water + 5,10-Methenyltetrahydrofolate | cytosol | - | WP_005230028.1 or ECAG_RS14245 | -
dihydrofolate synthase | ATP + Dihydropteroate + L-glutamate → ADP + 7,8-Dihydrofolate + proton + hydrogenphosphate | cytosol | 6.3.2.12 | 565654.4.563_11_19.peg | -
dihydrofolate reductase | 7,8-Dihydrofolate + Nicotinamide adenine dinucleotide phosphate ⇌ Folate + Nicotinamide adenine dinucleotide phosphate - reduced | cytosol | 1.5.1.3 | P0G38_RS06225 [WP_005229592.1] or WP_005228914.1 or ECAG_RS13230 or ECAG_RS11955 | -
alkaline phosphatase (Dihydroneopterin) | 7,8-dihydroneopterin 3-triphosphate(4-) + 3 Water → Dihydroneopterin + 2 proton + 3 hydrogenphosphate | cytosol | 3.1.3.1 | ECAG_RS14435 | -
Meso-diaminopimelate D-dehydrogenase | meso-2,6-Diaminoheptanedioate + Water + Nicotinamide adenine dinucleotide phosphate ⇌ proton + L-2-Amino-6-oxopimelate + Nicotinamide adenine dinucleotide phosphate - reduced + Ammonium | cytosol | 1.4.1.16 | 565654.4.2063.peg | -
dihydropteroate synthase | 2-Amino-4-hydroxy-6-hydroxymethyl-7,8-dihydropteridine + 4-Aminobenzoate → Dihydropteroate + Water | cytosol | 2.5.1.15 | WP_005226096.1 | -
5-Formethyltetrahydrofolate Cyclo-Ligase | 5-formyltetrahydrofolate(2-) + ATP → ADP + 5,10-Methenyltetrahydrofolate + hydrogenphosphate | cytosol | 6.3.3.2 | ECAG_RS12730 or P0G38_RS05730 [WP_005229392.1] | -